Cysteine Metabolism in an organism or community that the file does not name
Subsystem of SRR9205813.asm1 (Gibbons-Lab/2021_microbiome_course_data), a genome-scale metabolic model of an organism or community that the file does not name. It holds 16 reactions and 24 genes.
The model file names no subsystems; reactions are grouped by the subsystem or pathway that their identifiers have in BiGG, VMH, KEGG or MetaCyc, so a group may be only a fragment of its pathway.

1. 3-sulfino-alanine transaminase (irreversible) (3SALATAi), EC 2.6.1.1
   3-Sulfino-L-alanine + 2-Oxoglutarate + H+ ⇌ 3-Sulfinopyruvate + L-Glutamate  (cytosol)
   Genes: k141_15_38 or k141_21_17
   MetaNetX MNXR94980

2. Alanyl aminopeptidase (cys-gly) (AMPTASECG), EC 3.4.11.1, 3.4.11.2, 3.4.11.23, 3.4.13.-, 3.4.13.18
   Cys Gly + H2O → L-Cysteine + Glycine  (cytosol)
   Genes: k141_21_188 or k141_21_84 or k141_22_55 or k141_62_181 or (k141_67_28 and k141_82_19)
   Rhea 28783, 28784; KEGG R00899; MetaNetX MNXR95828

3. Cysteine Desulfhydrase (CYSDS), EC 4.4.1.1, 4.4.1.28, 4.4.1.8
   L-Cysteine + H2O → Hydrogen sulfide + Ammonium + Pyruvate  (cytosol)
   Genes: k141_0_115 or k141_73_389
   Rhea 24931, 24932; KEGG R00782; MetaNetX MNXR96994

4. Cysteine synthase (CYSS), EC 2.5.1.47, 2.5.1.65
   O-Acetyl-L-serine + Hydrogen sulfide → Acetate + L-Cysteine + H+  (cytosol)
   Genes: k141_0_115 or k141_16_51 or k141_43_78
   Rhea 14829, 14830; KEGG R00897; MetaNetX MNXR97007

5. Cysteine transaminase (CYSTA), EC 2.6.1.1, 2.6.1.3
   2-Oxoglutarate + L-Cysteine → L-Glutamate + Mercaptopyruvate  (cytosol)
   Genes: k141_15_38 or k141_21_17
   Rhea 17441, 17442; KEGG R00895, R00896; MetaNetX MNXR96990

6. Cysteine synthase (CYSS_2), EC 2.5.1.47, 2.5.1.65
   O-Acetyl-L-serine + Hydrogen sulfide → Acetate + L-Cysteine + H+  (cytosol)
   Genes: k141_16_51
   Rhea 14829, 14830; KEGG R00897; MetaNetX MNXR97007

7. ASPA2
   3-Sulfino-L-alanine + 2-Oxoglutarate + H+ → 3-Sulfinopyruvate + L-Glutamate  (cytosol)
   Genes: k141_21_17

8. Sulfate adenyltransferase (SADT2), EC 2.7.7.4
   ATP + GTP + H2O + Sulfate → Adenosine 5'-phosphosulfate + GDP + Phosphate + Diphosphate  (cytosol)
   Genes: k141_52_100 and k141_52_101
   MetaNetX MNXR104241

9. Adenylyl-sulfate kinase (ADSK), EC 2.7.1.25
   Adenosine 5'-phosphosulfate + ATP → ADP + H+ + 3'-Phosphoadenylyl sulfate  (cytosol)
   Genes: k141_52_100 or k141_52_102 or (k141_52_100 and k141_52_101)
   Rhea 24152, 24153; KEGG R00509; MetaNetX MNXR95159

10. Phosphoadenylyl-sulfate reductase (thioredoxin) (PAPSR), EC 1.8.4.8
   3'-Phosphoadenylyl sulfate + Reduced thioredoxin → 2 H+ + Adenosine 3',5'-bisphosphate + Sulfite + Oxidized thioredoxin  (cytosol)
   Genes: k141_21_122 or k141_22_122 or k141_73_434
   KEGG R02021; MetaNetX MNXR102376

11. 3',5'-bisphosphate nucleotidase (BPNT), EC 3.1.3.7, 3.1.3.97
   H2O + Adenosine 3',5'-bisphosphate → AMP + Phosphate  (cytosol)
   Genes: k141_52_104
   Rhea 10040, 10041; KEGG R00188; MetaNetX MNXR96321

12. Sulfite reductase (NADPH2) (SULR), EC 1.8.1.2
   5 H+ + 3 NADPH + Sulfite → 3 H2O + Hydrogen sulfide + 3 NADP+  (cytosol)
   Genes: k141_16_71 or k141_54_35
   Rhea 13801, 13802; KEGG R00858; MetaNetX MNXR104650

13. Serine O-acetyltransferase (SERAT), EC 2.3.1.30
   Acetyl-CoA + L-Serine ⇌ O-Acetyl-L-serine + CoA  (cytosol)
   Genes: k141_11_22 or k141_21_221
   Rhea 24560, 24561; KEGG R00586; MetaNetX MNXR104275

14. Cysteine synthase  Thiosulfate (AHSERL4), EC 2.5.1.47, 2.5.1.49, 4.2.99.8
   O-Acetyl-L-serine + Reduced thioredoxin + Thiosulfate → Acetate + L-Cysteine + H+ + Sulfite + Oxidized thioredoxin  (cytosol)
   Genes: k141_0_115 or k141_16_51
   KEGG R04859; MetaNetX MNXR95636

15. O-acetyl-L-serine sulfhydrylase (SLCYSS), EC 2.5.1.47
   O-Acetyl-L-serine + Thiosulfate → Acetate + S-Sulfo-L-cysteine  (cytosol)
   Genes: k141_16_51 or k141_62_101
   Rhea 30891, 30892; KEGG R03132; MetaNetX MNXR95415

16. S-sulfo-L-cysteine sulfite lyase (SCYSSL)
   2 Reduced glutathione + S-Sulfo-L-cysteine → L-Cysteine + Oxidized glutathione + H+ + Sulfite  (cytosol)
   MetaNetX MNXR104299

Genes: k141_15_38, k141_21_17, k141_52_100, k141_52_102, k141_52_101, k141_0_115, k141_16_51, k141_21_188, k141_21_84, k141_22_55, k141_62_181, k141_67_28, k141_82_19, k141_52_104, k141_73_389, k141_43_78, k141_21_122, k141_22_122, k141_73_434, k141_11_22, k141_21_221, k141_62_101, k141_16_71, k141_54_35